Polyprenyl Metabolism in an organism or community that the file does not name
Subsystem of bin_19 (hariszaf/microbetag), a genome-scale metabolic model of an organism or community that the file does not name. It holds 5 reactions and 2 genes.
The model file names no subsystems; reactions are grouped by the subsystem or pathway that their identifiers have in BiGG, VMH, KEGG or MetaCyc, so a group may be only a fragment of its pathway.

reaction | equation | compartment | EC | gene rule | PMID
HMEDS | 2-C-methyl-D-erythritol 2,4-cyclodiphosphate + 2 Reduced ferredoxin → 2 Oxidized ferredoxin + H2O + Hmbpp c | cytosol | - | bin_19_peg_2014 | -
HMEDR | 2 H+ + Hmbpp c + NADH → H2O + Isopentenyl diphosphate + NAD+ | cytosol | - | - | -
Decaprenyl synthase | Farnesyl diphosphate + 7 Isopentenyl diphosphate → All trans Decaprenyl diphosphate + 7 Diphosphate | cytosol | 2.5.1.91 | bin_19_peg_3604 | -
Undecaprenyl-diphosphate synthase | All trans Decaprenyl diphosphate + Isopentenyl diphosphate + H+ → Diphosphate + Undecaprenyl diphosphate | cytosol | - | bin_19_peg_3604 | -
IPDPUDCT | Geranylgeranyl diphosphate + 7 Isopentenyl diphosphate + H+ → 7 Diphosphate + Undecaprenyl diphosphate | cytosol | - | - | -

Genes: bin_19_peg_3604, bin_19_peg_2014